One subsystem of SRR9219977.asm1 (Gibbons-Lab/2021_microbiome_course_data), a genome-scale metabolic model of an organism or community that the file does not name: 58 reactions and 11 genes.
The model file names no subsystems; reactions are grouped by the subsystem or pathway that their identifiers have in BiGG, VMH, KEGG or MetaCyc, so a group may be only a fragment of its pathway.

1. 3R 3 Hydroxypentanoyl CoA reductase
   3-Hydroxypentoyl-CoA + Nicotinamide adenine dinucleotide phosphate -> 3 Oxopentanoyl CoA + H+ + Nicotinamide adenine dinucleotide phosphate - reduced  (cytosol)
   Genes: k141_114_239

2. 3 Oxopentanoyl CoA thiolase
   3 Oxopentanoyl CoA + Coenzyme A -> Acetyl-CoA + Propanoyl-CoA  (cytosol)

3. Fatty acid synthase  n C80   lumped reaction, EC 2.3.1.85
   Acetyl-CoA + 8 H+ + 3 Malonyl CoA + 6 Nicotinamide adenine dinucleotide phosphate - reduced -> 3 CO2 + 4 Coenzyme A + 2 H2O + 6 Nicotinamide adenine dinucleotide phosphate + Octanoate (n-C8:0)  (cytosol)
   Genes: k141_448_238

4. Fatty acid synthase  n C100, EC 2.3.1.85
   3 H+ + Malonyl CoA + 2 Nicotinamide adenine dinucleotide phosphate - reduced + Octanoate (n-C8:0) -> CO2 + Coenzyme A + Decanoate (n-C10:0) + H2O + 2 Nicotinamide adenine dinucleotide phosphate  (cytosol)
   Genes: k141_448_238

5. Fatty acid synthase  n C120, EC 2.3.1.85
   Decanoate (n-C10:0) + 3 H+ + Malonyl CoA + 2 Nicotinamide adenine dinucleotide phosphate - reduced -> CO2 + Coenzyme A + Dodecanoate (n-C12:0) + H2O + 2 Nicotinamide adenine dinucleotide phosphate  (cytosol)
   Genes: k141_448_238

6. Fatty acid synthase  n C140, EC 2.3.1.85
   Dodecanoate (n-C12:0) + 3 H+ + Malonyl CoA + 2 Nicotinamide adenine dinucleotide phosphate - reduced -> CO2 + Coenzyme A + H2O + 2 Nicotinamide adenine dinucleotide phosphate + Tetradecanoate (n-C14:0)  (cytosol)
   Genes: k141_448_238

7. Fatty acid oxidation (tetradecanoate)
   ATP + 7 Coenzyme A + 6 Flavin adenine dinucleotide oxidized + 6 H2O + 6 Nicotinamide adenine dinucleotide + Tetradecanoate (n-C14:0) -> 7 Acetyl-CoA + AMP + 6 Flavin adenine dinucleotide reduced + 6 H+ + 6 Nicotinamide adenine dinucleotide - reduced + Diphosphate  (cytosol)
   Genes: k141_114_239

8. Fatty acid synthase  n C160, EC 2.3.1.85
   3 H+ + Malonyl CoA + 2 Nicotinamide adenine dinucleotide phosphate - reduced + Tetradecanoate (n-C14:0) -> CO2 + Coenzyme A + H2O + Hexadecanoate (n-C16:0) + 2 Nicotinamide adenine dinucleotide phosphate  (cytosol)
   Genes: k141_448_238

9. Fatty acid oxidation (n-C16:0)
   ATP + 8 Coenzyme A + 7 Flavin adenine dinucleotide oxidized + 7 H2O + Hexadecanoate (n-C16:0) + 7 Nicotinamide adenine dinucleotide -> 8 Acetyl-CoA + AMP + 7 Flavin adenine dinucleotide reduced + 7 H+ + 7 Nicotinamide adenine dinucleotide - reduced + Diphosphate  (cytosol)
   Genes: k141_114_239

10. Fatty acid synthase  n C180, EC 2.3.1.85
   3 H+ + Hexadecanoate (n-C16:0) + Malonyl CoA + 2 Nicotinamide adenine dinucleotide phosphate - reduced -> CO2 + Coenzyme A + H2O + 2 Nicotinamide adenine dinucleotide phosphate + Octadecanoate (n-C18:0)  (cytosol)
   Genes: k141_448_238

11. Fatty acid oxidation (octadecanoate)
   ATP + 9 Coenzyme A + 8 Flavin adenine dinucleotide oxidized + 8 H2O + 8 Nicotinamide adenine dinucleotide + Octadecanoate (n-C18:0) -> 9 Acetyl-CoA + AMP + 8 Flavin adenine dinucleotide reduced + 8 H+ + 8 Nicotinamide adenine dinucleotide - reduced + Diphosphate  (cytosol)
   Genes: k141_114_239

12. Fatty acid synthase  n C181
   4 H+ + Hexadecanoate (n-C16:0) + Malonyl CoA + 3 Nicotinamide adenine dinucleotide phosphate - reduced + O2 -> CO2 + Coenzyme A + 3 H2O + 3 Nicotinamide adenine dinucleotide phosphate + Octadecenoate (n-C18:1)  (cytosol)
   Genes: k141_448_238

13. FAO10
   ATP + 9 Coenzyme A + 7 Flavin adenine dinucleotide oxidized + 8 H2O + 8 Nicotinamide adenine dinucleotide + Octadecenoate (n-C18:1) -> 9 Acetyl-CoA + AMP + 7 Flavin adenine dinucleotide reduced + 8 H+ + 8 Nicotinamide adenine dinucleotide - reduced + Diphosphate  (cytosol)
   Genes: k141_114_239

14. Fatty acid synthase  n C161
   4 H+ + Malonyl CoA + 3 Nicotinamide adenine dinucleotide phosphate - reduced + O2 + Tetradecanoate (n-C14:0) -> CO2 + Coenzyme A + 3 H2O + Hexadecenoate (n-C16:1) + 3 Nicotinamide adenine dinucleotide phosphate  (cytosol)
   Genes: k141_448_238

15. FAO11
   ATP + 8 Coenzyme A + 6 Flavin adenine dinucleotide oxidized + 7 H2O + Hexadecenoate (n-C16:1) + 7 Nicotinamide adenine dinucleotide -> 8 Acetyl-CoA + AMP + 6 Flavin adenine dinucleotide reduced + 7 H+ + 7 Nicotinamide adenine dinucleotide - reduced + Diphosphate  (cytosol)
   Genes: k141_114_239

16. Long-Chain-Fatty-Acid Coenzyme A Ligase
   ATP + Coenzyme A + Dodecanoate (n-C12:0) -> AMP + Dodecanoyl-CoA (n-C12:0CoA) + Diphosphate  (cytosol)
   Genes: k141_114_290 or k141_114_473 or k141_272_1 or k141_324_99

17. Stearoyl CoA desaturase  n C180CoA   n C181CoA, EC 1.14.19.1
   H+ + Nicotinamide adenine dinucleotide phosphate - reduced + O2 + Stearoyl-CoA (n-C18:0CoA) -> 2 H2O + Nicotinamide adenine dinucleotide phosphate + Octadecenoyl-CoA (n-C18:1CoA)  (cytosol)

18. 3 hydroxyacyl CoA dehydratase  3 hydroxyheptanoyl CoA
   H2O + Hep 2 enoyl CoA <-> 3 Hydroxyheptanoyl CoA  (cytosol)
   Genes: k141_114_239

19. 3 hydroxyacyl CoA dehydrogenase   3 oxoheptaryl CoA
   3 Hydroxyheptanoyl CoA + Nicotinamide adenine dinucleotide -> 3 oxoheptanoyl CoA + H+ + Nicotinamide adenine dinucleotide - reduced  (cytosol)
   Genes: k141_114_239

20. 3 hydroxyacyl CoA dehydratase  3 hydroxynonanoyl CoA
   H2O + Nona 2 enoyl CoA <-> 3 Hydroxynonanoyl CoA  (cytosol)
   Genes: k141_114_239

21. 3 hydroxyacyl CoA dehydrogenase  3 oxononaryl CoA
   3 Hydroxynonanoyl CoA + Nicotinamide adenine dinucleotide -> 3 Oxononanoyl CoA + H+ + Nicotinamide adenine dinucleotide - reduced  (cytosol)
   Genes: k141_114_239

22. 3 hydroxyacyl CoA dehydratase  3 hydroxyphenyldecanoyl CoA
   H2O + Phenyl deca 2 enoyl CoA <-> 3 Hydroxyphenyldecanoyl CoA  (cytosol)
   Genes: k141_114_239

23. 3 hydroxyacyl CoA dehydrogenase  3 oxophenydecanoyl CoA
   3 Hydroxyphenyldecanoyl CoA + Nicotinamide adenine dinucleotide -> 3 Oxophenyldecanoyl CoA + H+ + Nicotinamide adenine dinucleotide - reduced  (cytosol)
   Genes: k141_114_239

24. 3 hydroxyacyl CoA dehydratase  3 hydroxyphenylnonanoyl CoA
   H2O + Phenyl nona 2 enoyl CoA <-> 3 Hydroxyphenylnonanoyl CoA  (cytosol)
   Genes: k141_114_239

25. 3 hydroxyacyl CoA dehydrogenase  3 oxophenynonanoyl CoA
   3 Hydroxyphenylnonanoyl CoA + Nicotinamide adenine dinucleotide -> 3 Oxophenylnonanoyl CoA + H+ + Nicotinamide adenine dinucleotide - reduced  (cytosol)
   Genes: k141_114_239

26. 3 hydroxyacyl CoA dehydratase  3 hydroxyphenyloctanoyl CoA
   H2O + Phenyl octa 2 enoyl CoA <-> 3 Hydroxyphenyloctanoyl CoA  (cytosol)
   Genes: k141_114_239

27. 3 hydroxyacyl CoA dehydrogenase  3 oxophenyoctanoyl CoA
   3 Hydroxyphenyloctanoyl CoA + Nicotinamide adenine dinucleotide -> 3 Oxophenyloctanoyl CoA + H+ + Nicotinamide adenine dinucleotide - reduced  (cytosol)
   Genes: k141_114_239

28. 3 hydroxyacyl CoA dehydratase  3 hydroxyphenylheptanoyl CoA
   H2O + Phenyl hepta 2 enoyl CoA <-> 3 Hydroxyphenylheptanoyl CoA  (cytosol)
   Genes: k141_114_239

29. 3 hydroxyacyl CoA dehydrogenase  3 oxophenyheptanoyl CoA
   3 Hydroxyphenylheptanoyl CoA + Nicotinamide adenine dinucleotide -> 3 Oxophenylheptanoyl CoA + H+ + Nicotinamide adenine dinucleotide - reduced  (cytosol)
   Genes: k141_114_239

30. 3 hydroxyacyl CoA dehydratase  3 hydroxyphenylhexanoyl CoA
   H2O + Phenyl hexa 2 enoyl CoA <-> 3 Hydroxyphenylhexanoyl CoA  (cytosol)
   Genes: k141_114_239

31. 3 hydroxyacyl CoA dehydrogenase  3 oxophenyhexanoyl CoA
   3 Hydroxyphenylhexanoyl CoA + Nicotinamide adenine dinucleotide -> 3 Oxophenylhexanoyl CoA + H+ + Nicotinamide adenine dinucleotide - reduced  (cytosol)
   Genes: k141_114_239

32. 3 hydroxyacyl CoA dehydratase  3 hydroxyphenylpentanoyl CoA
   H2O + Phenyl pent 2 enoyl CoA <-> 3 Hydroxyphenylpentanoyl CoA  (cytosol)
   Genes: k141_114_239

33. 3 hydroxyacyl CoA dehydrogenase  3 oxophenypentanoyl CoA
   3 Hydroxyphenylpentanoyl CoA + Nicotinamide adenine dinucleotide -> 3 Oxophenylpentanoyl CoA + H+ + Nicotinamide adenine dinucleotide - reduced  (cytosol)
   Genes: k141_114_239

34. 3 hydroxyacyl CoA dehydratase  3 hydroxyphenylbutyryl CoA
   H2O + 4 Phenyl but 2 enoyl CoA <-> 3 Hydroxyphenylbutanoyl CoA  (cytosol)
   Genes: k141_114_239

35. 3 hydroxyacyl CoA dehydrogenase  3 oxophenybutyryl CoA
   3 Hydroxyphenylbutanoyl CoA + Nicotinamide adenine dinucleotide -> 3 Oxophenylbutanoyl CoA + H+ + Nicotinamide adenine dinucleotide - reduced  (cytosol)
   Genes: k141_114_239

36. 3 hydroxyacyl CoA dehydratase  3 hydroxy 6 acetylthiohexanoyl CoA
   6 acetylthiohex 2 enoyl CoA + H2O <-> 3 Hydroxy 6 acetylthiohexanoyl CoA  (cytosol)
   Genes: k141_114_239

37. 3 hydroxyacyl CoA dehydrogenase  3 oxo 6acetylthiohexanoyl CoA
   3 Hydroxy 6 acetylthiohexanoyl CoA + Nicotinamide adenine dinucleotide -> 3 Oxo 6 acetylthiohexanoyl CoA + H+ + Nicotinamide adenine dinucleotide - reduced  (cytosol)
   Genes: k141_114_239

38. 3 hydroxyacyl CoA dehydratase  3 hydroxy  7Z  tetradecenyl CoA
   S 3 hydroxy 7Z tetradecenyl CoA <-> H2O + Trans cis tetradeca 2 7 dienoyl CoA  (cytosol)
   Genes: k141_114_239

39. 3 hydroxyacyl CoA dehydratase  3 hydroxy  5Z  dodedecenyl CoA
   S 3 hydroxy 5Z dodedecenyl CoA <-> Trans cis dodedeca 2 5 dienoyl CoA + H2O  (cytosol)
   Genes: k141_114_239

40. 3 hydroxyacyl CoA dehydratase  3 hydroxy  5Z  tetradecenyl CoA
   3-hydroxy-(5Z)-dodecenoyl-CoA <-> H2O + Trans cis tetradeca 2 5 dienoyl CoA  (cytosol)
   Genes: k141_114_239

41. 3 hydroxyacyl CoA dehydratase  3 hydroxy  5Z 8Z  tetradec dienyl CoA
   S 3 hydroxy 5Z 8Z tetradecedienyl CoA <-> H2O + Trans cis cis tetradec 2 5 8 trienoyl CoA  (cytosol)
   Genes: k141_114_239

42. 3 hydroxyacyl CoA dehydratase  3 hydroxy  6Z  dodedecenyl CoA
   S 3 hydroxy 6Z dodedecenyl CoA <-> Trans cis dodedec 2 6 dienoyl CoA + H2O  (cytosol)
   Genes: k141_114_239

43. 3 hydroxyacyl CoA dehydratase  3 hydroxy  4Z  decenyl CoA
   3 Hydroxy 4Z decenoyl CoA <-> 2 trans 4 cis decadienoyl CoA + H2O  (cytosol)
   Genes: k141_114_239

44. 2 4 dienoyl CoA reductase
   2 trans 4 cis decadienoyl CoA + H+ + Nicotinamide adenine dinucleotide phosphate - reduced -> Trans-Dec-2-enoyl-CoA + Nicotinamide adenine dinucleotide phosphate  (cytosol)
   Genes: k141_255_53

45. Linoleoyl-CoA hydrolase (18:2(9Z,12Z)), EC 3.1.2.2
   H2O + Linoleic coenzyme A -> Coenzyme A + H+ + Linoleic acid (all cis C18:2) n-6  (cytosol)
   Genes: k141_448_71

46. Fatty acid  CoA ligase  tetradecenoate, EC 6.2.1.3
   ATP + Coenzyme A + Tetradecenoate (n-C14:1) -> AMP + Diphosphate + Tetradecenoyl-CoA (n-C14:1CoA)  (cytosol)
   Genes: k141_114_290 or k141_114_352 or k141_114_473 or k141_272_1 or k141_324_99

47. 3 hydroxyacyl CoA dehydrogenase  3 oxo  7Z  tetradecenyl CoA
   S 3 hydroxy 7Z tetradecenyl CoA + Nicotinamide adenine dinucleotide -> 3 oxo 7Z tetradecenyl CoA + H+ + Nicotinamide adenine dinucleotide - reduced  (cytosol)
   Genes: k141_114_239

48. 3 hydroxyacyl CoA dehydrogenase  3 oxo  5Z  dodedecenyl CoA
   S 3 hydroxy 5Z dodedecenyl CoA + Nicotinamide adenine dinucleotide -> 3 oxo 5Z dodedecenyl CoA + H+ + Nicotinamide adenine dinucleotide - reduced  (cytosol)
   Genes: k141_114_239

49. 3 hydroxyacyl CoA dehydrogenase  3 oxo  5Z  tetradecenyl CoA
   3-hydroxy-(5Z)-dodecenoyl-CoA + Nicotinamide adenine dinucleotide -> 3 oxo 5Z tetradecenyl CoA + H+ + Nicotinamide adenine dinucleotide - reduced  (cytosol)
   Genes: k141_114_239

50. 3 hydroxyacyl CoA dehydrogenase  3 oxo  5Z 8Z  tetradec dienyl CoA
   S 3 hydroxy 5Z 8Z tetradecedienyl CoA + Nicotinamide adenine dinucleotide -> 3 oxo 5Z 8Z tetradec dienyl CoA + H+ + Nicotinamide adenine dinucleotide - reduced  (cytosol)
   Genes: k141_114_239

51. 3 hydroxyacyl CoA dehydrogenase  3 oxo  6Z  dodedecenyl CoA
   S 3 hydroxy 6Z dodedecenyl CoA + Nicotinamide adenine dinucleotide -> 3 oxo 6Z dodedecenyl CoA + H+ + Nicotinamide adenine dinucleotide - reduced  (cytosol)
   Genes: k141_114_239

52. 3 hydroxyacyl CoA dehydrogenase  3 oxo  4Z  decenyl CoA
   3 Hydroxy 4Z decenoyl CoA + Nicotinamide adenine dinucleotide -> 3 oxo 4Z decenoyl CoA + H+ + Nicotinamide adenine dinucleotide - reduced  (cytosol)
   Genes: k141_114_239

53. Palmitoyl Coenzyme A Hydrolase
   H2O + Vaccenyl coenzyme A -> Coenzyme A + H+ + Vaccenic acid  (cytosol)
   Genes: k141_448_71

54. Malonyl-CoA Decarboxylase cytoplasmic, EC 4.1.1.9
   H+ + Malonyl CoA -> Acetyl-CoA + CO2  (cytosol)
   Genes: k141_448_239 and k141_448_240

55. Fatty acid CoA thioesterase  pentanoate
   H2O + Pentanoyl-CoA -> Coenzyme A + H+ + Pentanoate  (cytosol)
   Genes: k141_448_71

56. Fatty acid  CoA ligase  pentanoate
   ATP + Coenzyme A + Pentanoate -> AMP + Diphosphate + Pentanoyl-CoA  (cytosol)

57. Fatty acid CoA thioesterase  heptanoate
   H2O + Heptanoyl-COA -> Coenzyme A + H+ + Heptanoate  (cytosol)
   Genes: k141_448_71

58. Acyl-CoA synthetase (7:0)
   ATP + Coenzyme A + Heptanoate -> AMP + Heptanoyl-COA + Diphosphate  (cytosol)
   Genes: k141_114_352 or k141_324_99

Genes: k141_255_53, k141_114_239, k141_448_71, k141_114_290, k141_114_352, k141_114_473, k141_272_1, k141_324_99, k141_448_238, k141_448_239, k141_448_240

Subsystem: Fatty Acid Metabolism